D-Glutamine and D-glutamate metabolism in Limosilactobacillus gastricus DSM 16045
Subsystem of 1423749.3 (emmamglass/ProbioticsAndWomensHealth), a genome-scale metabolic model of Limosilactobacillus gastricus DSM 16045. It holds 3 reactions and 4 genes.
The model file names no subsystems; reactions are grouped by the subsystem or pathway that their identifiers have in BiGG, VMH, KEGG or MetaCyc, so a group may be only a fragment of its pathway.
Identifiers like lrr:N134_06990 are KEGG genes, often of other species, which seem to stand in for this genome's matching genes.

1. UDP-N-acetylmuramate:L-alanine ligase (ADP-forming), EC 6.3.2.8
   L-Alanine + UDP-MurNAc + ATP -> UDP-N-acetylmuramoyl-L-alanine + ADP + Phosphate + H+  (cytosol)
   Genes: lrr:N134_06990 or metz:METMT2_0819

2. UDP-N-acetylmuramoyl-L-alanine:D-glutamate ligase(ADP-forming), EC 6.3.2.9
   D-Glutamate + UDP-N-acetylmuramoyl-L-alanine + ATP -> UDP-N-acetylmuramoyl-L-alanyl-D-glutamate + ADP + Phosphate + H+  (cytosol)
   Genes: lfe:LAF_0573

3. Glutamate Racemase, EC 5.1.1.3
   L-Glutamate <-> D-Glutamate  (cytosol)
   Genes: lru:HMPREF0538_21770